One subsystem of AGORA2 Enterococcus faecium UAA1025, a genome-scale metabolic model of Enterococcus faecium UAA1025, version 2.01: 4 reactions and 2 genes.

1. Chloramphenicol Microbiota nitroreduction
   Chloramphenicol + H+ + NADPH <=> H2O + NADP+ + Nitrosochloramphenicol  (cytosol)
   Genes: 1158551.3.564.peg

2. Clonazepam Microbiota nitroreduction
   Clonazepam + 3 H+ + 3 NADPH <=> 7-Aminoclonazepam + 2 H2O + 3 NADP+  (cytosol)
   Genes: 1158551.3.564.peg

3. Cytidine Deaminase (Gemcitabine)
   Gemcitabine + H2O + H+ => 2,2-Difluorodeoxyuridine + Ammonium  (cytosol)
   Genes: 1158551.3.89.peg

4. Nitrazepam Microbiota nitroreduction
   3 H+ + 3 NADPH + Nitrazepam, Benzalin, Neozepam <=> 7-Amino Nitrozepam + 2 H2O + 3 NADP+  (cytosol)
   Genes: 1158551.3.564.peg

Genes: 1158551.3.564.peg, 1158551.3.89.peg

Subsystem: Drug metabolism